Citrate cycle (TCA cycle) - Alteromonas mediterranea DE
KEGG pathway amc00020
Organism: Alteromonas mediterranea DE (Prokaryotes > Bacteria > other Gammaproteobacteria > Alteromonas)
Projected from a reference pathway through KEGG orthologs, so not all of it need apply to this organism.
Only part of this genome's gene assignments is listed here.
Class: Metabolism > Carbohydrate metabolism

[Citrate cycle, second carbon oxidation, 2-oxoglutarate => oxaloacetate (module M00011, complete in this genome)]
Step 1: 2-Oxoglutarate + Enzyme N6-(lipoyl)lysine => [Dihydrolipoyllysine-residue succinyltransferase] S-succinyldihydrolipoyllysine. 2-Oxoglutarate + Thiamin diphosphate <=> 3-Carboxy-1-hydroxypropyl-ThPP + CO2 (R00621, EC 1.2.4.2). Catalysed by 2-oxoglutarate dehydrogenase E1 component: MADE_1009495. Then: 3-Carboxy-1-hydroxypropyl-ThPP + Enzyme N6-(lipoyl)lysine <=> [Dihydrolipoyllysine-residue succinyltransferase] S-succinyldihydrolipoyllysine + Thiamin diphosphate (R03316, EC 1.2.4.2). Catalysed by 2-oxoglutarate dehydrogenase E1 component: MADE_1009495. Alternatively: 2-Oxoglutarate + Enzyme N6-(lipoyl)lysine <=> [Dihydrolipoyllysine-residue succinyltransferase] S-succinyldihydrolipoyllysine + CO2 (R01700, EC 1.2.4.2). Catalysed by 2-oxoglutarate dehydrogenase E1 component: MADE_1009495.
Step 2: [Dihydrolipoyllysine-residue succinyltransferase] S-succinyldihydrolipoyllysine <=> Succinyl-CoA + Enzyme N6-(dihydrolipoyl)lysine. Reaction R02570.
Step 3: Enzyme N6-(dihydrolipoyl)lysine <=> Enzyme N6-(lipoyl)lysine. Enzyme N6-(dihydrolipoyl)lysine + NAD+ <=> Enzyme N6-(lipoyl)lysine + NADH + H+ (R07618, EC 1.8.1.4). Catalysed by dihydrolipoyl dehydrogenase: MADE_1014970.
Step 4: Succinyl-CoA <=> Succinate. ATP + Succinate + CoA <=> ADP + Orthophosphate + Succinyl-CoA (R00405, EC 6.2.1.5). Catalysed by succinyl-CoA synthetase beta subunit: sucC (MADE_1009505).
Step 5: Succinate <=> Fumarate. Quinone + Succinate <=> Hydroquinone + Fumarate (R02164, EC 1.3.5.1). Catalysed by succinate dehydrogenase flavoprotein subunit: sdhA (MADE_1009485); succinate dehydrogenase iron-sulfur subunit: sdhB (MADE_1009490); succinate dehydrogenase membrane anchor subunit: sdhD (MADE_1009480).
Step 6: Fumarate <=> (S)-Malate. Reaction R01082.
Step 7: (S)-Malate <=> Oxaloacetate. (S)-Malate + NAD+ <=> Oxaloacetate + NADH + H+ (R00342, EC 1.1.1.37). Catalysed by malate dehydrogenase: MADE_000001023020.

[Citrate cycle, first carbon oxidation, oxaloacetate => 2-oxoglutarate (module M00010, complete in this genome)]
Step 1: Oxaloacetate + Acetyl-CoA <=> Citrate. Citrate + CoA <=> Acetyl-CoA + H2O + Oxaloacetate (R00351, EC 2.3.3.1, 2.3.3.5). Catalysed by citrate synthase: gltA (MADE_1009470); 2-methylcitrate synthase: MADE_1015705.
Step 2: Citrate <=> Isocitrate. Citrate <=> cis-Aconitate + H2O (R01325, EC 4.2.1.3). Catalysed by aconitate hydratase 2 / 2-methylisocitrate dehydratase: MADE_1003930, MADE_1003950; aconitate hydratase A / 2-methylisocitrate dehydratase: MADE_1002240. Then: Isocitrate <=> cis-Aconitate + H2O (R01900, EC 4.2.1.3). Catalysed by aconitate hydratase 2 / 2-methylisocitrate dehydratase: MADE_1003930, MADE_1003950; aconitate hydratase A / 2-methylisocitrate dehydratase: MADE_1002240. Alternatively: Citrate <=> Isocitrate (R01324, EC 4.2.1.3). Catalysed by aconitate hydratase 2 / 2-methylisocitrate dehydratase: MADE_1003930, MADE_1003950; aconitate hydratase A / 2-methylisocitrate dehydratase: MADE_1002240.
Step 3: Isocitrate => 2-Oxoglutarate. Isocitrate + NADP+ <=> Oxalosuccinate + NADPH + H+ (R01899, EC 1.1.1.42). Catalysed by isocitrate dehydrogenase: MADE_000001021715. Then: Oxalosuccinate <=> 2-Oxoglutarate + CO2 (R00268, EC 1.1.1.42). Catalysed by isocitrate dehydrogenase: MADE_000001021715. Alternatively: Isocitrate + NADP+ <=> 2-Oxoglutarate + CO2 + NADPH + H+ (R00267, EC 1.1.1.42). Catalysed by isocitrate dehydrogenase: MADE_000001021715.

[Further reactions]
* Pyruvate + Thiamin diphosphate => 2-(alpha-Hydroxyethyl)thiamine diphosphate. Pyruvate + Thiamin diphosphate <=> 2-(alpha-Hydroxyethyl)thiamine diphosphate + CO2 (R00014, EC 1.2.4.1). Catalysed by pyruvate dehydrogenase E1 component: aceE (MADE_1014980).
* 2-(alpha-Hydroxyethyl)thiamine diphosphate + Enzyme N6-(lipoyl)lysine <=> [Dihydrolipoyllysine-residue acetyltransferase] S-acetyldihydrolipoyllysine + Thiamin diphosphate (R03270, EC 1.2.4.1). Catalysed by pyruvate dehydrogenase E1 component: aceE.
* Oxaloacetate => Phosphoenolpyruvate. ATP + Oxaloacetate <=> ADP + Phosphoenolpyruvate + CO2 (R00341, EC 4.1.1.49). Catalysed by phosphoenolpyruvate carboxykinase (ATP): MADE_1019805.

[Modules complete in this genome]
* Citrate cycle, first carbon oxidation, oxaloacetate => 2-oxoglutarate (M00010)
* Citrate cycle, second carbon oxidation, 2-oxoglutarate => oxaloacetate (M00011)
* Gluconeogenesis, oxaloacetate => fructose-6P (M00003)
* Methylcitrate cycle (M00982)
